M4_S151.asm1 (Gibbons-Lab/2023_cdiff_venturelli): Fatty Acid Metabolism
Organism: an organism or community that the file does not name
3 reactions and 1 gene.
The model file names no subsystems; reactions are grouped by the subsystem or pathway that their identifiers have in BiGG, VMH, KEGG or MetaCyc, so a group may be only a fragment of its pathway.

- 2 trans 4 cis decadienoyl CoA + H+ + NADPH -> Trans-Dec-2-enoyl-CoA + NADP+ in the cytosol. 2 4 dienoyl CoA reductase, encoded by M4_S151_k141_53_11.
- ATP + 8 CoA + 7 FAD + 7 H2O + Hexadecanoate (n-C16:0) + 7 NAD+ -> 8 Acetyl-CoA + AMP + 7 FADH2 + 7 H+ + 7 NADH + Diphosphate in the cytosol. Fatty acid oxidation (n-C16:0), no gene assigned.
- 4 H+ + Hexadecanoate (n-C16:0) + Malonyl CoA + 3 NADPH + O2 -> CO2 + CoA + 3 H2O + 3 NADP+ + Octadecenoate (n-C18:1) in the cytosol. Fatty acid synthase  n C181, no gene assigned.